A KEGG organism pathway
Organism: Haemophilus influenzae PittEE (nontypeable) (Prokaryotes > Bacteria > other Gammaproteobacteria > Haemophilus)
Genes are placed on KEGG's reference pathway by orthology. The organism may not use every step.

Reactions
  Propanoyl phosphate <=> Propanoyl-CoA. Propanoyl-CoA + Orthophosphate <=> Propanoyl phosphate + CoA (R00921, EC 2.3.1.8). Catalysed by phosphate acetyltransferase: CGSHiEE_06025.
  2-Oxobutanoate <=> Propanoyl-CoA. 2-Oxobutanoate + CoA <=> Propanoyl-CoA + Formate (R06987, EC 2.3.1.54). Catalysed by formate C-acetyltransferase: CGSHiEE_02440.
  Enzyme N6-(dihydrolipoyl)lysine => Enzyme N6-(lipoyl)lysine. Enzyme N6-(dihydrolipoyl)lysine + NAD+ <=> Enzyme N6-(lipoyl)lysine + NADH + H+ (R07618, EC 1.8.1.4). Catalysed by dihydrolipoyl dehydrogenase: CGSHiEE_03895.
  Propanoate <=> Propanoyl phosphate. ATP + Propanoate <=> ADP + Propanoyl phosphate (R01353, EC 2.7.2.1). Catalysed by acetate kinase: CGSHiEE_06020.
  Acetyl-CoA => Malonyl-CoA. ATP + Acetyl-CoA + HCO3- <=> ADP + Orthophosphate + Malonyl-CoA (R00742, EC 6.4.1.2). Catalysed by acetyl-CoA carboxylase, biotin carboxylase subunit: CGSHiEE_07100; acetyl-CoA carboxylase carboxyl transferase subunit alpha: CGSHiEE_00965; acetyl-CoA carboxylase carboxyl transferase subunit beta: CGSHiEE_04050; acetyl-CoA carboxylase biotin carboxyl carrier protein: CGSHiEE_07105.
  Succinate <=> Succinyl-CoA. ATP + Succinate + CoA <=> ADP + Orthophosphate + Succinyl-CoA (R00405, EC 6.2.1.5). Catalysed by succinyl-CoA synthetase alpha subunit: CGSHiEE_06055; succinyl-CoA synthetase beta subunit: cysB (CGSHiEE_06060).
  Glycerone phosphate => Methylglyoxal. Glycerone phosphate <=> Methylglyoxal + Orthophosphate (R01016, EC 4.2.3.3). Catalysed by methylglyoxal synthase: CGSHiEE_03910.

Compounds on the reference map, across all species
Acetyl-CoA; Succinate; Thiamin diphosphate; Malonyl-CoA; Succinyl-CoA; beta-Alanine; Propanoyl-CoA; 2-Oxobutanoate; Glycerone phosphate; Propanoate; (S)-Lactate; 3-Oxopropanoate; (S)-Lactaldehyde; Propanal; Acrylic acid; Methylglyoxal; Propane-1,2-diol; (S)-Methylmalonyl-CoA; Propynoate; Lactoyl-CoA; Propenoyl-CoA; 3-Hydroxypropanoate; (R)-Methylmalonyl-CoA; Methylmalonate; 2-Methylcitrate; beta-Alanyl-CoA; Propanoyl phosphate; (Z)-But-2-ene-1,2,3-tricarboxylate; (2S,3R)-3-Hydroxybutane-1,2,3-tricarboxylate; Hydroxyacetone; 3-Hydroxypropionyl-CoA; Propane-1-ol; Propionyladenylate; 2-Hydroxybutanoic acid; 3-Oxopropionyl-CoA; (S)-Methylmalonate semialdehyde; Enzyme N6-(lipoyl)lysine; Enzyme N6-(dihydrolipoyl)lysine; 2-(alpha-Hydroxypropyl)thiamine diphosphate; Enzyme N6-(S-propyldihydrolipoyl)lysine; 2-Methyl-trans-aconitate

The pathway described above: Propanoate metabolism - Haemophilus influenzae PittEE (nontypeable)
KEGG pathway hip00640
Class: Metabolism > Carbohydrate metabolism

Related pathways
  Glycolysis / Gluconeogenesis; Citrate cycle (TCA cycle); Glycine, serine and threonine metabolism; Cysteine and methionine metabolism; Valine, leucine and isoleucine degradation; Pyruvate metabolism; C5-Branched dibasic acid metabolism; Pantothenate and CoA biosynthesis
